Cardiolipin Biosynthesis CL(20:5(5Z,8Z,11Z,14Z,17Z)/18:2(9Z,12Z)/20:5(5Z,8Z,11Z,14Z,17Z)/22:5(7Z,10Z,13Z,16Z,19Z)) (SMP0243184)

Organism: Homo sapiens
Category: Metabolite Pathway / Metabolic

Reactions among these elements
1. Dihydroxyacetone phosphate + NADH => Glycerol 3-phosphate + NAD; catalysed by Glycerol-3-phosphate dehydrogenase [NAD(+)], cytoplasmic (GPD1)
2. Eicosapentaenoyl-CoA + Glycerol 3-phosphate => Coenzyme A + LysoPA(20:5(5Z,8Z,11Z,14Z,17Z)/0:0); catalysed by Glycerol-3-phosphate acyltransferase (GPAM)

Proteins
Glycerol-3-phosphate dehydrogenase [NAD(+)], cytoplasmic (GPD1, P21695); 1-Acyl-sn-glycerol-3-phosphate acyltransferase epsilon (AGPAT5, Q9NUQ2); Phosphatidate cytidylyltransferase 2 (CDS2, O95674); CDP-diacylglycerol--glycerol-3-phosphate 3-phosphatidyltransferase, mitochondrial (PGS1, Q32NB8); Phosphatidylglycerophosphatase and protein-tyrosine phosphatase 1 (PTPMT1, Q8WUK0); Cardiolipin synthase (CRLS1, Q9UJA2); Glycerol-3-phosphate acyltransferase

Genes in the diagram
GPAM

Metabolites
Coenzyme A; Cytidine monophosphate; Cytidine triphosphate; Dihydroxyacetone phosphate; Eicosapentaenoyl-CoA; Glycerol 3-phosphate; Hydrogen Ion; Linoleoyl-CoA; LysoPA(20:5(5Z,8Z,11Z,14Z,17Z)/0:0); NAD; NADH; PA(20:5(5Z,8Z,11Z,14Z,17Z)/18:2(9Z,12Z)); PG(16:0/16:0); Phosphate; Pyrophosphate; Water

Summary
Cardiolipin (CL) is an important component of the inner mitochondrial membrane where it constitutes about 20% of the total lipid composition. It is essential for the optimal function of numerous enzymes that are involved in mitochondrial energy metabolism (Wikipedia). Cardiolipin biosynthesis occurs mainly in the mitochondria, but there also exists an alternative synthesis route for CDP-diacylglycerol that takes place in the endoplasmic reticulum. This second route may supplement this pathway. All membrane-localized enzymes are coloured dark green in the image. First, dihydroxyacetone phosphate (or glycerone phosphate) from glycolysis is used by the cytosolic enzyme glycerol-3-phosphate dehydrogenase [NAD(+)] to synthesize sn-glycerol 3-phosphate. Second, the mitochondrial outer membrane enzyme glycerol-3-phosphate acyltransferase esterifies an acyl-group to the sn-1 position of sn-glycerol 3-phosphate to form 1-acyl-sn-glycerol 3-phosphate (lysophosphatidic acid or LPA). Third, the enzyme 1-acyl-sn-glycerol-3-phosphate acyltransferase converts LPA into phosphatidic acid (PA or 1,2-diacyl-sn-glycerol 3-phosphate) by esterifying an acyl-group to the sn-2 position of the glycerol backbone. PA is then transferred to the inner mitochondrial membrane to continue cardiolipin synthesis. Fourth, magnesium-dependent phosphatidate cytidylyltransferase catalyzes the conversion of PA into CDP-diacylglycerol. Fifth, CDP-diacylglycerol--glycerol-3-phosphate 3-phosphatidyltransferase synthesizes phosphatidylglycerophosphate (PGP). Sixth, phosphatidylglycerophosphatase and protein-tyrosine phosphatase dephosphorylates PGP to form phosphatidylglycerol (PG). Last, cardiolipin synthase catalyzes the synthesis of cardiolipin by transferring a phosphatidyl group from a second CDP-diacylglycerol to PG. It requires a divalent metal cation cofactor.

References
PMID 16678169, PMID 21173190, PMID 22409430, PMID 16460752, PMID 24549054, PMID 7772607, PMID 14702039, PMID 17974005